EMBL GEMs Cellulomonas massiliensis JC225: Nucleotide Metabolism
Organism: Cellulomonas massiliensis JC225
3 reactions and 3 genes.
The model file names no subsystems; reactions are grouped by the subsystem or pathway that their identifiers have in BiGG, VMH, KEGG or MetaCyc, so a group may be only a fragment of its pathway.

reaction | equation | compartment | EC | gene rule | PMID
Adenylate kinase (Inorganic triphosphate) | AMP + Inorganic triphosphate <=> ADP + Diphosphate | cytosol | 2.7.4.3 | WP_019136347.1 | -
CTP synthase  NH3 | ATP + Ammonium + UTP => ADP + CTP + 2 H+ + Phosphate | cytosol | 6.3.4.2 | WP_019137376.1 | -
5-Methylcytosine aminohydrolase | H+ + H2O + 5-Methylcytosine <=> Ammonium + Thymine | cytosol | 3.5.4.1 | WP_019135338.1 | -

Genes: WP_019136347.1, WP_019137376.1, WP_019135338.1